MGYG000311580.gff (ParkinsonLab/ChickenGIT_modeling): methylerythritol phosphate pathway I
Organism: an organism or community that the file does not name
13 reactions and 5 genes.

reaction | equation | compartment | EC | gene rule | PMID
CTP: 2-C-Methyl-D-erythritol 4-phosphate cytidylyltransferase | CTP + 2-C-methyl-D-erythritol4-phosphate ⇌ PPi + 4--cytidine5-diphospho-2-C-methyl-D-erythritol | cytosol | 2.7.7.60 | MGYG000311580_13_30870_29824 | -
ATP:4-(Cytidine 5'-diphospho)-2-C-methyl-D-erythritol 2-phosphotransferase | ATP + 4--cytidine5-diphospho-2-C-methyl-D-erythritol → H+ + ADP + 2-phospho-4--cytidine5-diphospho-2-C-methyl-D-erythritol | cytosol | 2.7.1.148 | - | -
2-Phospho-4-(cytidine 5'-diphospho)-2-C-methyl-D-erythritol CMP-lyase (cyclizing) | 2-phospho-4--cytidine5-diphospho-2-C-methyl-D-erythritol → CMP + 2-C-methyl-D-erythritol2-4-cyclodiphosphate | cytosol | 4.6.1.12 | MGYG000311580_13_30870_29824 | -
2C-methyl-D-erythritol 2,4 cyclodiphosphate dehydratase | H+ + NADH + 2-C-methyl-D-erythritol2-4-cyclodiphosphate → H2O + NAD + 1-Hydroxy-2-methyl-2-butenyl 4-diphosphate | cytosol | 1.17.7.3 | MGYG000311580_10_962_1996 | -
isopentenyl-diphosphate:NAD(P)+ oxidoreductase | H+ + NADPH + 1-Hydroxy-2-methyl-2-butenyl 4-diphosphate → H2O + NADP + Isopentenyldiphosphate | cytosol | 1.17.7.4, 1.17.1.2 | MGYG000311580_5_2633_576 | -
Isopentenyl-diphosphate delta3-delta2-isomerase | Isopentenyldiphosphate ⇌ DMAPP | cytosol | 5.3.3.2 | - | -
1-hydroxy-2-methyl-2-(E)-butenyl 4-diphosphate reductase (dmpp) | H2O + NAD + DMAPP → H+ + NADH + 1-Hydroxy-2-methyl-2-butenyl 4-diphosphate | cytosol | 1.17.7.4, 1.17.1.2 | MGYG000311580_5_2633_576 | -
dimethyallyl diphosphate:NADP+ oxidoreductase | H+ + NADPH + 1-Hydroxy-2-methyl-2-butenyl 4-diphosphate → H2O + NADP + DMAPP | cytosol | 1.17.7.4, 1.17.1.2 | MGYG000311580_5_2633_576 | -
isopentenyl-diphosphate:NAD+ oxidoreductase | H+ + NADH + 1-Hydroxy-2-methyl-2-butenyl 4-diphosphate → H2O + NAD + Isopentenyldiphosphate | cytosol | 1.17.7.4, 1.17.1.2 | MGYG000311580_5_2633_576 | -
(E)-4-hydroxy-3-methylbut-2-enyl-diphosphate synthase | 2 H+ + 2-C-methyl-D-erythritol2-4-cyclodiphosphate + 2 Reducedferredoxin → H2O + 1-Hydroxy-2-methyl-2-butenyl 4-diphosphate + 2 Oxidizedferredoxin | cytosol | 1.17.7.3 | MGYG000311580_10_962_1996 | -
1-Deoxy-D-xylulose-5-phosphate pyruvate-lyase (carboxylating) | Pyruvate + H+ + Glyceraldehyde3-phosphate → CO2 + 1-deoxy-D-xylulose5-phosphate | cytosol | 2.2.1.7, 4.1.3.37 | MGYG000311580_22_10569_12260 | -
1-Deoxy-D-xylulose-5-phosphate isomeroreductase | NADP + 2-C-methyl-D-erythritol4-phosphate ⇌ H+ + NADPH + 1-deoxy-D-xylulose5-phosphate | cytosol | 1.1.1.267 | MGYG000311580_6_70317_71420 | -
Isopentenyl phosphate isomerase | Isopentenyl phosphate ⇌ DMAP | cytosol | 5.3.3.2 | - | -